Secondary transporters in an organism or community that the file does not name
Subsystem of SRR9222445.asm1 (Gibbons-Lab/2021_microbiome_course_data), a genome-scale metabolic model of an organism or community that the file does not name. It holds 9 reactions and 11 genes.
The model file names no subsystems; reactions are grouped by the subsystem or pathway that their identifiers have in BiGG, VMH, KEGG or MetaCyc, so a group may be only a fragment of its pathway.

1. ABG4t2
   4-aminobenzoate-glutamate [extracellular space] + H+ [extracellular space] → 4-aminobenzoate-glutamate [cytosol] + H+ [cytosol]
   Genes: k141_1147_180 or k141_960_10

2. CAt6
   Calcium [cytosol] + Sodium [extracellular space] ⇌ Calcium [extracellular space] + Sodium [cytosol]
   Genes: k141_1084_96

3. GALt2_3
   Beta D-Galactose [extracellular space] + H+ [extracellular space] → Beta D-Galactose [cytosol] + H+ [cytosol]

4. MALt3r
   H+ [extracellular space] + L-Malate [cytosol] → H+ [cytosol] + L-Malate [extracellular space]
   Genes: k141_776_34

5. NAt6
   H+ [extracellular space] + Sodium [extracellular space] → H+ [cytosol] + Sodium [cytosol]
   Genes: k141_1084_67 or k141_830_67

6. D sorbitol transport in via proton symport (SBTt2)
   H+ [extracellular space] + D-Sorbitol [extracellular space] → H+ [cytosol] + D-Sorbitol [cytosol]

7. XANt3
   Uracil [extracellular space] + Xanthine [extracellular space] → Uracil [cytosol] + Xanthine [cytosol]
   Genes: k141_830_138

8. Major Facilitator(MFS) TCDB:2.A.18.6.3 (r1143)
   L-Aspartate [extracellular space] + Sodium [extracellular space] → L-Aspartate [cytosol] + Sodium [cytosol]
   Genes: k141_1084_143 or k141_1098_125 or k141_830_185

9. Major Facilitator(MFS) TCDB:2.A.1.14.6 (r2136)
   Sodium [extracellular space] + Phosphate [extracellular space] → Sodium [cytosol] + Phosphate [cytosol]
   Genes: k141_220_6

Genes: k141_1147_180, k141_960_10, k141_1084_96, k141_776_34, k141_1084_67, k141_830_67, k141_830_138, k141_1084_143, k141_1098_125, k141_830_185, k141_220_6